# Steroid degradation - Enterobacteriaceae bacterium ENNIH2
KEGG pathway ebc00984
Organism: Enterobacteriaceae bacterium ENNIH2 (Prokaryotes > Bacteria > Enterobacteria > unclassified Enterobacteriaceae)
The steps and any description are KEGG's general ones. This genome's genes are matched to them by orthology.
Only part of this genome's gene assignments is listed here.
Class: Metabolism > Xenobiotics biodegradation and metabolism

[Reactions]
- 3-[(3aS,4S,5R,7aS)-5-Hydroxy-7a-methyl-1-oxooctahydro-1H-inden-4-yl]-3-oxopropanoyl-CoA => Acetyl-CoA + (3aS,4S,5R,7aS)-5-Hydroxy-7a-methyl-1-oxooctahydro-1H-indene-4-carboxyl-CoA. 3-[(3aS,4S,5R,7aS)-5-Hydroxy-7a-methyl-1-oxooctahydro-1H-inden-4-yl]-3-oxopropanoyl-CoA + CoA <=> (3aS,4S,5R,7aS)-5-Hydroxy-7a-methyl-1-oxooctahydro-1H-indene-4-carboxyl-CoA + Acetyl-CoA (R13479, EC 2.3.1.16). Catalysed by acetyl-CoA acyltransferase: fadA (C2U52_06900), fadI (C2U52_17200).
- 9-Carboxy-6-methyl-3,7-dioxononanoyl-CoA => Acetyl-CoA + 7-Carboxy-4-methyl-5-oxoheptanoyl-CoA. 9-Carboxy-6-methyl-3,7-dioxononanoyl-CoA + CoA <=> 7-Carboxy-4-methyl-5-oxoheptanoyl-CoA + Acetyl-CoA (R13483, EC 2.3.1.16). Catalysed by acetyl-CoA acyltransferase: fadA, fadI.
- 3,24-Dioxocholest-4-en-26-oyl-CoA => Propanoyl-CoA + 3-Oxochol-4-en-24-oyl-CoA. 3,24-Dioxocholest-4-en-26-oyl-CoA + CoA <=> 3-Oxochol-4-en-24-oyl-CoA + Propanoyl-CoA (R13467, EC 2.3.1.16). Catalysed by acetyl-CoA acyltransferase: fadA, fadI.
- 3,22-Dioxochol-4-en-24-oyl-CoA => Acetyl-CoA + 3-Oxopregnene-20-carboxyl-CoA. 3,22-Dioxochol-4-en-24-oyl-CoA + CoA <=> 3-Oxopregnene-20-carboxyl-CoA + Acetyl-CoA (R13471, EC 2.3.1.16). Catalysed by acetyl-CoA acyltransferase: fadA, fadI.
